One subsystem of AAA023J06_SEED_model (celawson87/reverseEcology), a genome-scale metabolic model of an organism or community that the file does not name: 3 reactions and 2 genes.
The model file names no subsystems; reactions are grouped by the subsystem or pathway that their identifiers have in BiGG, VMH, KEGG or MetaCyc, so a group may be only a fragment of its pathway.

1. Formate:NAD+ oxidoreductase, EC 1.2.1.2
   NAD + Formate → CO2 + NADH  (cytosol_0)
   Genes: kb|g.261661.CDS.165

2. Glycerate NAD oxidoreductase, EC 1.1.1.60
   NAD + Glycerate ⇌ Tartronate semialdehyde + H+ + NADH  (cytosol_0)
   Genes: kb|g.261661.CDS.641

3. Glycerate NADP oxidoreductase, EC 1.1.1.60
   NADP + Glycerate ⇌ Tartronate semialdehyde + H+ + NADPH  (cytosol_0)
   Genes: kb|g.261661.CDS.641

Genes: kb|g.261661.CDS.165, kb|g.261661.CDS.641

Subsystem: Glyoxylate and dicarboxylate metabolism